Bifidobacterium longum infantis ATCC 15697 (SysBioengLab/iLR578): O-Glycan degradation
Organism: Bifidobacterium longum subsp. infantis
15 reactions.

1. Beta-galactosidase, mucin-type O-glycans, extracellular, EC 3.2.1.23
   F1alpha + Water => Core 6 + D-Galactose  (extracellular)

2. N-acetylglucosaminidase, mucin-type O-glycans, extracellular, EC 3.2.1.49
   Core 6 + Water => Tn antigen + N-acetyl-D-glucosamine  (extracellular)

3. N-acetylgalactosaminidase, mucin-type O-glycans, extracellular, EC 3.2.1.49
   Tn antigen + Water => protein-linked serine or threonine residue (O-glycosylation site) + N-acetyl-D-galactosamine  (extracellular)

4. Beta-galactosidase, mucin-type O-glycans, extracellular, EC 3.2.1.23
   Core 8 + Water => Tn antigen + D-Galactose  (extracellular)

5. N-acetylgalactosaminidase, mucin-type O-glycans, extracellular, EC 3.2.1.49
   Core 5 + Water => Tn antigen + N-acetyl-D-galactosamine  (extracellular)

6. N-acetylgalactosaminidase, mucin-type O-glycans, extracellular, EC 3.2.1.49
   Core 7 + Water => Tn antigen + N-acetyl-D-galactosamine  (extracellular)

7. N-acetylglucosaminidase, mucin-type O-glycans, extracellular, EC 3.2.1.49
   GlcNAc-alpha-1,4-Core 2 + Water => N-acetyl-D-glucosamine + Core 2  (extracellular)

8. N-acetylglucosaminidase, mucin-type O-glycans, extracellular, EC 3.2.1.49
   Core 2 + Water => T antigen (core 1) + N-acetyl-D-glucosamine  (extracellular)

9. Beta-galactosidase, mucin-type O-glycans, extracellular, EC 3.2.1.23
   T antigen (core 1) + Water => Tn antigen + D-Galactose  (extracellular)

10. N-acetylglucosaminidase, mucin-type O-glycans, extracellular, EC 3.2.1.49
   GlcNAc-alpha-1,4-Core 1 + Water => T antigen (core 1) + N-acetyl-D-glucosamine  (extracellular)

11. N-acetylglucosaminidase, mucin-type O-glycans, extracellular, EC 3.2.1.49
   Core 4 + Water => N-acetyl-D-glucosamine + Core 3  (extracellular)

12. N-acetylglucosaminidase, mucin-type O-glycans, extracellular, EC 3.2.1.49
   Core 3 + Water => Tn antigen + N-acetyl-D-glucosamine  (extracellular)

13. Sialidase, mucin-type O-glycans, extracellular, EC 3.2.1.18
   Water + sialyl-Tn antigen => Tn antigen + N-acetylneuraminate  (extracellular)

14. Sialidase, mucin-type O-glycans, extracellular, EC 3.2.1.18
   disialyl-T antigen + Water => N-acetylneuraminate + sialyl-T antigen  (extracellular)

15. Sialidase, mucin-type O-glycans, extracellular, EC 3.2.1.18
   Water + sialyl-T antigen => T antigen (core 1) + N-acetylneuraminate  (extracellular)